Pyruvate metabolism in Odoribacter splanchnicus 1651/6, DSM 20712
Subsystem of AGORA 1.03 Odoribacter splanchnicus 1651/6, DSM 20712, a genome-scale metabolic model of Odoribacter splanchnicus 1651/6, DSM 20712. It holds 13 reactions and 15 genes.

1. alcohol dehydrogenase (butanol) (ALCD4), EC 1.1.1, 1.1.1.-
   butanol + Nicotinamide adenine dinucleotide <=> Butanal + proton + Nicotinamide adenine dinucleotide - reduced  (cytosol)
   Genes: 709991.5.peg.2844

2. Methylglyoxal Synthase (MGSA), EC 4.2.3.3
   Dihydroxyacetone phosphate => methylglyoxal + hydrogenphosphate  (cytosol)
   Genes: 709991.5.peg.2036

3. Lactoylglutathione Lyase (LGTHL), EC 4.4.1.5
   Reduced glutathione + methylglyoxal => (R)-S-lactoylglutathionate(1-)  (cytosol)
   Genes: 709991.5.peg.3128

4. Hydroxyacylglutathione Hydrolase (GLYOX), EC 3.1.2.6
   Water + (R)-S-lactoylglutathionate(1-) => Reduced glutathione + proton + (R)-lactate  (cytosol)
   Genes: 709991.5.peg.142 or 709991.5.peg.1015 or 709991.5.peg.3198

5. D-Lactate dehydrogenase irreversible (D_LACD)
   2 Ferricytochrome c + (R)-lactate => 2 Ferrocytochrome C + 2 proton + pyruvate  (cytosol)
   Genes: 709991.5.peg.582

6. D-Lactate Dehydrogenase (LDH_D), EC 1.1.1.28
   (R)-lactate + Nicotinamide adenine dinucleotide <=> proton + Nicotinamide adenine dinucleotide - reduced + pyruvate  (cytosol)
   Genes: 709991.5.peg.582

7. pyruvate formate lyase (PFL), EC 2.3.1.54
   Coenzyme A + pyruvate => Acetyl-CoA + Formate  (cytosol)
   Genes: 709991.5.peg.3897 or 709991.5.peg.3896

8. Acetyl-CoA:carbon-dioxide ligase (ADP-forming) (ACCOACL)
   Acetyl-CoA + Carboxybiotin-carboxyl-carrier protein => Holocarboxylase (biotin covalent bound to Lys residue of apoC) + Malonyl-CoA  (cytosol)
   Genes: (709991.5.peg.2198 or 709991.5.peg.1887) and (709991.5.peg.2198 or 709991.5.peg.1887)

9. Pyruvate-flavodoxin oxidoreductase (EC 1.2.7.-) (POR4)
   Acetyl-CoA + carbon dioxide + Reduced ferredoxin <=> Coenzyme A + Oxidized ferredoxin + proton + pyruvate  (cytosol)
   Genes: 709991.5.peg.177

10. pyruvate oxidase (POX)
   Water + pyruvate + Ubiquinone-8 => acetate + carbon dioxide + Ubiquinol-8  (cytosol)
   Genes: 709991.5.peg.1884

11. acetate kinase (ACKr), EC 2.7.2.1, 2.7.2.15
   acetate + ATP <=> Acetyl phosphate + ADP  (cytosol)
   Genes: 709991.5.peg.686

12. phosphotransacetylase (PTAr), EC 2.3.1.8
   Acetyl-CoA + hydrogenphosphate <=> Acetyl phosphate + Coenzyme A  (cytosol)
   Genes: 709991.5.peg.687

13. D-lactate dehydrogenase (LDH_D2)
   (R)-lactate + Ubiquinone-8 => pyruvate + Ubiquinol-8  (cytosol)
   Genes: 709991.5.peg.582